Streptomycin biosynthesis - Haloferax volcanii wsp1
KEGG pathway hale00521
Organism: Haloferax volcanii wsp1 (Prokaryotes > Archaea > Methanobacteriota > Haloferax)
Projected from a reference pathway through KEGG orthologs, so not all of it need apply to this organism.
Class: Metabolism > Biosynthesis of other secondary metabolites

Streptomycin is an aminocyclitol-aminoglycoside antibiotic produced by Streptomyces griseus. Streptomycin consists of aminocyclitol (streptidine), 6-deoxyhexose (streptose), and N-methyl-L-glucosamine moieties, which are formed by independent biosynthetic pathways. All of the moieties are derived from D-glucose. The streptidine moiety is synthesized via myo-inositol, which is then oxidized at C-1 and transaminated to give scyllo-inosamine. After phosphorylation, the compound is transamidinated by arginine. The same procedure is repeated at the C-3 position. The streptose moiety is made from D-glucose via a dTDP-glucose pathway. The exact biosynthetic route for the N-methyl-L-glucosamine moiety is unknown, though the biosynthetic gene cluster have been proposed.

Reactions:
* D-Glucose 1-phosphate => dTDP-glucose. dTTP + D-Glucose 1-phosphate <=> Diphosphate + dTDP-glucose (R02328, EC 2.7.7.24). Catalysed by glucose-1-phosphate thymidylyltransferase: G3A49_08610, G3A49_06050, G3A49_10755; UDP-N-acetylglucosamine diphosphorylase / glucose-1-phosphate thymidylyltransferase / UDP-N-acetylgalactosamine diphosphorylase / glucosamine-1-phosphate N-acetyltransferase / galactosamine-1-phosphate N-acetyltransferase: G3A49_06005.
* D-Glucose 1-phosphate <=> D-Glucose 6-phosphate (R08639, EC 5.4.2.2). Catalysed by phosphomannomutase / phosphoglucomutase: glmM (G3A49_00250).
* 1D-myo-Inositol 3-phosphate => myo-Inositol. 1D-myo-Inositol 3-phosphate + H2O <=> myo-Inositol + Orthophosphate (R01187, EC 3.1.3.25). Catalysed by myo-inositol-1(or 4)-monophosphatase: G3A49_17880, G3A49_07390, G3A49_07570.
* D-Glucose => D-Glucose 6-phosphate. ATP + D-Glucose <=> ADP + D-Glucose 6-phosphate (R00299, EC 2.7.1.2). Catalysed by glucokinase: G3A49_02110.

Compounds on the reference map, across all species:
D-Glucose; D-Glucose 6-phosphate; D-Glucose 1-phosphate; myo-Inositol; Streptomycin; dTDP-4-dehydro-beta-L-rhamnose; 2,4,6/3,5-Pentahydroxycyclohexanone; dTDP-glucose; Streptidine 6-phosphate; Streptomycin 6-phosphate; 1-Amino-1-deoxy-scyllo-inositol; Dihydrostreptomycin 6-phosphate; 1-Amino-1-deoxy-scyllo-inositol 4-phosphate; 1-Guanidino-1-deoxy-scyllo-inositol 4-phosphate; 1D-1-Guanidino-3-amino-1,3-dideoxy-scyllo-inositol; dTDP-L-rhamnose; dTDP-L-dihydrostreptose; 1D-myo-Inositol 3-phosphate; 1-Guanidino-1-deoxy-scyllo-inositol; 1D-1-Guanidino-1-deoxy-3-dehydro-scyllo-inositol; O-(1->4)-alpha-L-Dihydrostreptosyl-streptidine 6-phosphate; NDP-N-methyl-L-glucosamine; N1-Amidinostreptamine 6-phosphate; dTDP-4-oxo-6-deoxy-D-glucose
